Terpenoid backbone biosynthesis in Staphylococcus aureus M0565
Subsystem of AGORA2 Staphylococcus aureus M0565, a genome-scale metabolic model of Staphylococcus aureus M0565, version 2.01. It holds 8 reactions and 5 genes.

1. 1-deoxy-D-xylulose 5-phosphate synthase, EC 4.1.3.37
   Glyceraldehyde 3-phosphate + H+ + Pyruvate → CO2 + 1-deoxy-D-xylulose 5-phosphate  (cytosol)

2. geranylgeranyltranstransferase, EC 2.5.1.81
   2-trans,6-trans,10-trans-geranylgeranyl diphosphate(3-) + Isopentenyl diphosphate → all-trans-Pentaprenyl diphosphate + Diphosphate  (cytosol)
   Genes: U1W_RS10860 or U1W_RS10870

3. trans-pentaprenyltranstransferase, EC 2.5.1.90
   Isopentenyl diphosphate + all-trans-Pentaprenyl diphosphate → all-trans-Hexaprenyl diphosphate + Diphosphate  (cytosol)
   Genes: U1W_RS10860 or U1W_RS10870

4. trans-hexaprenyltranstransferase, EC 2.5.1.30
   all-trans-Hexaprenyl diphosphate + Isopentenyl diphosphate → all-trans-Heptaprenyl diphosphate + Diphosphate  (cytosol)
   Genes: U1W_RS10860 and U1W_RS10870

5. all-trans-Heptaprenyltransferase, EC 2.5.1.90
   all-trans-Heptaprenyl diphosphate + Isopentenyl diphosphate → all-trans-Octaprenyl diphosphate + Diphosphate  (cytosol)

6. 2-C-methyl-D-erythritol 4-phosphate cytidylyltransferase, EC 2.7.7.60
   2-C-methyl-D-erythritol 4-phosphate + CTP + H+ → 4-(cytidine 5-diphospho)-2-C-methyl-D-erythritol + Diphosphate  (cytosol)
   Genes: U1W_RS05100 or U1W_RS05080

7. 4-(cytidine 5-diphospho)-2-C-methyl-D-erythritol kinase, EC 2.7.1.148
   4-(cytidine 5-diphospho)-2-C-methyl-D-erythritol + ATP → 2-phospho-4-(cytidine 5-diphospho)-2-C-methyl-D-erythritol + ADP + H+  (cytosol)
   Genes: U1W_RS06145

8. prenyl transferase, EC 2.5.1.30
   Farnesyl diphosphate + 4 Isopentenyl diphosphate → all-trans-Heptaprenyl diphosphate + 4 Diphosphate  (cytosol)

Genes: U1W_RS06145, U1W_RS10860, U1W_RS10870, U1W_RS05100, U1W_RS05080